Path2Models BMID000000142819: Arginine and proline metabolism
Organism: Ornithobacterium rhinotracheale (strain ATCC 51463 / DSM 15997 / CCUG 23171 / LMG 9086)
22 reactions and 15 genes.
The model assigns no subsystems; reactions are grouped by the KEGG pathway of their KEGG reaction, so a group may be only a fragment of its pathway. Arrows are two-way because the pipeline did not curate directions.

reaction | equation | compartment | EC | gene rule | PMID
MNXR782_i: 2-(Nomega-L-arginino)succinate arginine-lyase (fumarate-forming) | L-argininium(1+) + fumarate(2-) <-> (N(omega)-L-arginino)succinate(1-) | intracellular | 4.3.2.1 | argH [Ornrh_1690] | -
MNXR32767_i: L-Glutamate:ammonia ligase (ADP-forming) | H(+) + L-glutamine zwitterion + ADP + phosphate <-> NH4(+) + ATP + L-glutamate | intracellular | 6.3.1.2 | ORNRH_RS01605 [Ornrh_0320] | -
MNXR32818_i: L-glutamate:NAD+ oxidoreductase (deaminating) | H2O + NAD(+) + L-glutamate <-> H(+) + NADH(2-) + NH4(+) + 2-oxoglutarate | intracellular | 1.4.1.2, 1.4.1.3, 1.4.1.4 | ORNRH_RS10725 [Ornrh_2223] or ORNRH_RS03860 [Ornrh_0800] or ORNRH_RS06720 [Ornrh_1392] | -
MNXR33333_i: L-Glutamate:NADP+ oxidoreductase (deaminating) | H2O + NADP(+) + L-glutamate <-> H(+) + NH4(+) + 2-oxoglutarate + NADPH | intracellular | 1.4.1.13, 1.4.1.2, 1.4.1.3, 1.4.1.4 | ORNRH_RS10725 [Ornrh_2223] or ORNRH_RS03860 [Ornrh_0800] or ORNRH_RS06720 [Ornrh_1392] | -
MNXR32762_i: L-Ornithine:2-oxo-acid aminotransferase | L-ornithinium(1+) + 2-oxoglutarate <-> L-glutamic 5-semialdehyde zwitterion + L-glutamate | intracellular | 2.6.1.13 | rocD [Ornrh_1358] | -
MNXR32297_i: L-Glutamate 5-semialdehyde:NAD+ oxidoreductase | H2O + L-glutamic 5-semialdehyde zwitterion + NAD(+) <-> 2 H(+) + NADH(2-) + L-glutamate | intracellular | 1.5.1.12 | pruA [Ornrh_0358] | -
MNXR32068_i: (S)-1-pyrroline-5-carboxylate:NAD+ oxidoreductase | 2 H2O + (S)-1-pyrroline-5-carboxylate + NAD(+) <-> H(+) + NADH(2-) + L-glutamate | intracellular | 1.5.1.-, 1.5.1.12 | pruA [Ornrh_0358] | -
MNXR32829_i: (S)-1-pyrroline-5-carboxylate:NADP+ oxidoreductase | 2 H2O + (S)-1-pyrroline-5-carboxylate + NADP(+) <-> H(+) + NADPH + L-glutamate | intracellular | 1.5.1.12 | pruA [Ornrh_0358] | -
MNXR59766_i: L-erythro-4-hydroxyglutamate:2-oxoglutarate aminotransferase | 2-oxoglutarate + 4-hydroxy-L-glutamate(1-) <-> L-glutamate + D-4-hydroxy-2-oxoglutarate | intracellular | 2.6.1.1, 2.6.1.23 | ORNRH_RS03860 [Ornrh_0800] or ORNRH_RS06720 [Ornrh_1392] | -
MNXR56317_i: D-4-Hydroxy-2-oxoglutarate glyoxylate-lyase | pyruvate + glyoxylate <-> D-4-hydroxy-2-oxoglutarate | intracellular | 4.1.1.3, 4.1.2.14, 4.1.3.16 | ORNRH_RS03905 [Ornrh_0810] | -
MNXR59767_i: D-Aspartate:2-oxoglutarate aminotransferase | 4-hydroxy-L-glutamate(1-) + oxaloacetate <-> D-4-hydroxy-2-oxoglutarate + D-aspartate(1-) | intracellular | 2.6.1.21 | ORNRH_RS03860 [Ornrh_0800] or ORNRH_RS06720 [Ornrh_1392] | -
MNXR32746_i: L-Glutamine amidohydrolase | H2O + L-glutamine zwitterion <-> NH4(+) + L-glutamate | intracellular | 1.4.1.13, 1.4.7.1, 3.5.1.2, 3.5.1.38, 4.3.3.6, 6.3.5.4, 6.3.5.5 | ORNRH_RS01605 [Ornrh_0320] | -
MNXR5297_i: Urea amidohydrolase | 2 H(+) + urea + H2O <-> CO(2) + 2 NH4(+) | intracellular | 3.5.1.5 | ureA [Ornrh_1696] or ureB [Ornrh_1697] or ureC [Ornrh_1698] | -
MNXR778_i: L-arginine carboxy-lyase (agmatine-forming) | H(+) + L-argininium(1+) <-> CO(2) + agmatinium(2+) | intracellular | 4.1.1.19 | ORNRH_RS09050 [Ornrh_1882] | -
MNXR558_i: Agmatine amidinohydrolase | H2O + agmatinium(2+) <-> urea + putrescine | intracellular | 3.5.3.11 | speB [Ornrh_0038] | -
MNXR26532_i: L-1-Pyrroline-3-hydroxy-5-carboxylate:NAD+ oxidoreductase | 2 H2O + NAD(+) + 1-pyrroline-3-hydroxy-5-carboxylate <-> H(+) + NADH(2-) + 4-hydroxy-L-glutamate(1-) | intracellular | 1.5.1.-, 1.5.1.12 | pruA [Ornrh_0358] | -
MNXR26535_i: L-1-Pyrroline-3-hydroxy-5-carboxylate:NADP+ oxidoreductase | 2 H2O + NADP(+) + 1-pyrroline-3-hydroxy-5-carboxylate <-> H(+) + 4-hydroxy-L-glutamate(1-) + NADPH | intracellular | 1.5.1.12 | pruA [Ornrh_0358] | -
MNXR54919_i: L-erythro-4-Hydroxyglutamate:NAD+ oxidoreductase | H2O + L-4-hydroxyglutamate semialdehyde + NAD(+) <-> 2 H(+) + NADH(2-) + 4-hydroxy-L-glutamate(1-) | intracellular | 1.5.1.12, 1.5.99.8 | pruA [Ornrh_0358] or ORNRH_RS10660 [Ornrh_2210] | -
MNXR4062_i: L-Proline:NAD+ 5-oxidoreductase | H(+) + H(+) + NADH(2-) + (S)-1-pyrroline-5-carboxylate <-> L-proline + NAD(+) | intracellular | 1.5.1.2, 1.5.99.8 | ORNRH_RS10660 [Ornrh_2210] | -
MNXR56693_i: L-proline:(acceptor) oxidoreductase | H(+) + AH2 + (S)-1-pyrroline-5-carboxylate <-> L-proline + an oxidized electron acceptor | intracellular | 1.5.99.8 | ORNRH_RS10660 [Ornrh_2210] | -
MNXR59113_i: R00135 | H2O + a peptide <-> L-proline + a peptide | intracellular | 3.4.11.5 | ORNRH_RS08905 [Ornrh_1852] | -
MNXR55820_i: L-Proline:NADP+ 5-oxidoreductase | 2 H(+) + (S)-1-pyrroline-5-carboxylate + NADPH <-> L-proline + NADP(+) | intracellular | 1.5.1.2 | ORNRH_RS10660 [Ornrh_2210] | -

Genes: ureA, ureB, ureC, argH, ORNRH_RS10725, ORNRH_RS03860, ORNRH_RS06720, ORNRH_RS01605, pruA, rocD, ORNRH_RS10660, ORNRH_RS08905, ORNRH_RS03905, ORNRH_RS09050, speB